Cofactor and Prosthetic Group Metabolism in an organism or community that the file does not name
Subsystem of SRR9275450.asm1 (Gibbons-Lab/2021_microbiome_course_data), a genome-scale metabolic model of an organism or community that the file does not name. It holds 16 reactions and 15 genes.
The model file names no subsystems; reactions are grouped by the subsystem or pathway that their identifiers have in BiGG, VMH, KEGG or MetaCyc, so a group may be only a fragment of its pathway.

- 4-(cytidine 5'-diphospho)-2-C-methyl-D-erythritol + ATP => 2-phospho-4-(cytidine 5'-diphospho)-2-C-methyl-D-erythritol + ADP + H+ in the cytosol. 4-(cytidine 5'-diphospho)-2-C-methyl-D-erythritol kinase, encoded by k141_73_17.
- ATP + Dephospho-CoA => ADP + Coenzyme A + H+ in the cytosol. Dephospho-CoA kinase, encoded by k141_6_8.
- ATP + GTP => AMP + Guanosine 3'-diphosphate 5'-triphosphate + H+ in the cytosol. ATP:GTP 3'-diphosphotransferase (EC 2.7.6.5), encoded by k141_12_20 or k141_12_54.
- 4-Amino-5-hydroxymethyl-2-methylpyrimidine + ATP => 4-Amino-2-methyl-5-phosphomethylpyrimidine + ADP + H+ in the cytosol. Hydroxymethylpyrimidine kinase (ATP), encoded by k141_15_18.
- ATP + H+ + Lipoate => Lipoyl-AMP + Diphosphate in the cytosol. Lipoate-ATP adenylate transferase, encoded by k141_62_49.
- ATP + Nicotinamide adenine dinucleotide => ADP + Nicotinamide adenine dinucleotide phosphate + H+ in the cytosol. NAD kinase, encoded by k141_68_49.
- ATP + Pyridoxal => ADP + Pyridoxal 5'-phosphate + H+ in the cytosol. Pyridoxal kinase, encoded by k141_15_18.
- ATP + Riboflavin C17H20N4O6 => ADP + FMN C17H19N4O9P + H+ in the cytosol. Riboflavin kinase, encoded by k141_21_63.
- ATP + FMN C17H19N4O9P + H+ => Flavin adenine dinucleotide oxidized + Diphosphate in the cytosol. FMN adenylyltransferase, encoded by k141_21_63.
- Fe2+ + Staphyloferrin A <=> Iron bound extracellular staphyloferrin A in the extracellular space. Staphyloferrin A Mediated Iron Acquisition, encoded by k141_6_3.
- Fe2+ + Staphyloferrin B <=> Iron bound extracellular staphyloferrin B in the extracellular space. Staphyloferrin B Mediated Iron Acquisition, encoded by k141_6_3.
- Hydrogen peroxide + Reduced thioredoxin => 2 H2O + Oxidized thioredoxin in the cytosol. Hydrogen peroxide reductase (thioredoxin) (EC 1.11.1.15, 1.11.1.16), encoded by k141_53_10 or k141_62_57 or k141_75_34 or (k141_62_57 and k141_75_34).
- ATP + L-Cysteine + 1-deoxy-D-xylulose 5-phosphate + L-Tyrosine => 4-Hydroxy-benzyl alcohol + 4-Methyl-5-(2-phosphoethyl)-thiazole + L-Alanine + AMP + CO2 + H2O + Diphosphate + H+ in the cytosol. Thiazole phosphate synthesis, encoded by k141_59_9.
- GcvH N6-(lipoyl)lysine + Glycine + H+ => CO2 + S-Aminomethyldihydrolipoylprotein (gcvH) in the cytosol. Glycine-cleavage complex, encoded by k141_62_53.
- S-Aminomethyldihydrolipoylprotein (gcvH) + 5,6,7,8-Tetrahydrofolate => Dihydrolipolprotein (gcvH) + 5,10-Methylenetetrahydrofolate + Ammonium in the cytosol. Glycine cleavage complex, encoded by k141_62_53.
- Dihydrolipolprotein (gcvH) + Nicotinamide adenine dinucleotide <=> GcvH N6-(lipoyl)lysine + H+ + Nicotinamide adenine dinucleotide - reduced in the cytosol. Glycine-cleavage complex, encoded by k141_62_53 and k141_68_81.